iPfu, Genome-scale metabolic model of Pyrococcus furiosus Strain DSM 3638 (zhanglab/GEM-iPfu): "Cyanoamino acid metabolism"
Organism: an organism or community that the file does not name
5 reactions and 1 gene.

1. (R)-Prunasin beta-D-glucohydrolase, EC 3.2.1.21
   H2O + Prunasin ⇌ D-Glucose + Mandelonitrile  (cytosol)
   Genes: PF0442

2. amygdalin beta-glucosidase, EC 3.2.1.21
   D-Glucose + Prunasin ⇌ H2O + Amygdalin  (cytosol)
   Genes: PF0442

3. beta-D-glucoside glucohydrolase, EC 3.2.1.21
   H2O + Dhurrin ⇌ D-Glucose + (S)-4-Hydroxymandelonitrile  (cytosol)
   Genes: PF0442
   Note: "C00221 (beta-D-Glucose) change to C00031 (D-Glucose) to keep consistent as other reactions in the GEM"

4. beta-D-glucoside glucohydrolase, EC 3.2.1.21
   H2O + Lotaustralin ⇌ D-Glucose + (2R)-2-Hydroxy-2-methylbutanenitrile  (cytosol)
   Genes: PF0442
   Note: "C00221 (beta-D-Glucose) change to C00031 (D-Glucose) to keep consistent as other reactions in the GEM"

5. beta-D-glucoside glucohydrolase, EC 3.2.1.21
   H2O + Linamarin ⇌ D-Glucose + Acetone cyanohydrin  (cytosol)
   Genes: PF0442
   Note: "C00221 (beta-D-Glucose) change to C00031 (D-Glucose) to keep consistent as other reactions in the GEM"